Pentose phosphate pathway in Comamonas terrigena NBRC 13299
Subsystem of AGORA2 Comamonas terrigena NBRC 13299, a genome-scale metabolic model of Comamonas terrigena NBRC 13299, version 2.01. It holds 16 reactions and 18 genes.

reaction | equation | compartment | EC | gene rule | PMID
Deoxyribokinase | ATP + 2-deoxy-D-ribose -> 2-deoxy-D-ribose 5-phosphate(2-) + ADP + H+ | cytosol | 2.7.1.15 | CT3_RS18970 | -
D-Glucono-1,5-lactone lactonohydrolase | Gluconolactone + H2O <-> D-gluconate + H+ | cytosol | 3.1.1.17 | CT3_RS00250 or CT3_RS05005 | -
gluconate 2-dehydrogenase (acceptor) | FAD + D-gluconate -> 2-Dehydro-D-gluconate + FADH2 | cytosol | 1.1.99.3 | CT3_RS10165 or CT3_RS10170 or CT3_RS10160 | -
gluconokinase | ATP + D-gluconate -> 6-Phospho-D-gluconate + ADP + H+ | cytosol | 2.7.1.12 | alkB [CT3_RS00390] | -
6-phosphogluconate dehydratase | 6-Phospho-D-gluconate -> 2-Dehydro-3-deoxy-D-gluconate 6-phosphate + H2O | cytosol | 4.2.1.12 | CT3_RS00370 | -
2-dehydro-3-deoxy-D-gluconate-6-phosphate | 2-Dehydro-3-deoxy-D-gluconate 6-phosphate <-> Glyceraldehyde 3-phosphate + Pyruvate | cytosol | 4.1.2.14 | recQ [CT3_RS00365] and recQ [CT3_RS00365] | -
Transaldolase | Glyceraldehyde 3-phosphate + Sedoheptulose 7-phosphate <-> D-Erythrose 4-phosphate + D-Fructose 6-phosphate | cytosol | 2.2.1.2 | CT3_RS16180 | -
Sedoheptulose 1,7-bisphosphate D-glyceraldehyde-3-phosphate-lyase | Sedoheptulose 1,7-bisphosphate <-> Dihydroxyacetone phosphate + D-Erythrose 4-phosphate | cytosol | 4.1.2.13 | CT3_RS11195 | -
Transketolase | D-Erythrose 4-phosphate + D-xylulose 5-phosphate(2-) <-> D-Fructose 6-phosphate + Glyceraldehyde 3-phosphate | cytosol | 2.2.1.1 | CT3_RS11225 or CT3_RS02460 or CT3_RS02465 | -
Transketolase | alpha-D-Ribose 5-phosphate + D-xylulose 5-phosphate(2-) <-> Glyceraldehyde 3-phosphate + Sedoheptulose 7-phosphate | cytosol | 2.2.1.1 | CT3_RS11225 or CT3_RS02460 or CT3_RS02465 | -
ATPSedoheptulose 7-phosphate 1-phosphotransferase | ATP + Sedoheptulose 7-phosphate -> ADP + H+ + Sedoheptulose 1,7-bisphosphate | cytosol | 2.7.1.11 | CT3_RS10155 | -
Glucose dehydrogenase (ubiquinone-8 as acceptor), periplasmatic | D-glucose [periplasm] + H2O [periplasm] + Ubiquinone-8 [cytosol] -> D-gluconate [periplasm] + H+ [periplasm] + Ubiquinol-8 [cytosol] | several | - | - | -
Ribokinase | ATP + D-ribose -> ADP + H+ + alpha-D-Ribose 5-phosphate | cytosol | 2.7.1.15 | CT3_RS18970 | -
Phosphoribosylpyrophosphate Synthetase | ATP + alpha-D-Ribose 5-phosphate <-> AMP + H+ + 5-Phospho-alpha-D-ribose 1-diphosphate | cytosol | 2.7.6.1 | CT3_RS16980 | -
Ribose-5-Phosphate Isomerase | alpha-D-Ribose 5-phosphate <-> D-ribulose 5-phosphate(2-) | cytosol | 5.3.1.6 | CT3_RS00660 | -
Ribulose 5-Phosphate 3-Epimerase | D-ribulose 5-phosphate(2-) <-> D-xylulose 5-phosphate(2-) | cytosol | 5.1.3.1 | CT3_RS18720 | -